# Cardiolipin Biosynthesis CL(20:2(11Z,14Z)/18:1(9Z)/18:0/14:0) (PW326560)

Organism: Mus musculus
Category: Metabolic
Propagated by homology from PW242287

## Reactions among these elements
1. Dihydroxyacetone phosphate + NADH => Glycerol 3-phosphate + NAD; catalysed by Glycerol-3-phosphate dehydrogenase [NAD(+)], cytoplasmic (Gpd1)
2. Eicosadienoyl-CoA + Glycerol 3-phosphate => Coenzyme A + LysoPA(20:2(11Z,14Z)/0:0); catalysed by Glycerol-3-phosphate acyltransferase (Gpam)

## Proteins
Glycerol-3-phosphate dehydrogenase [NAD(+)], cytoplasmic (Gpd1, P13707); Glycerol-3-phosphate dehydrogenase [NAD(+)], cytoplasmic (Gpd1, Q5DTS5); 1-Acyl-sn-glycerol-3-phosphate acyltransferase epsilon (Agpat5, Q9D1E8); 1-acyl-sn-glycerol-3-phosphate acyltransferase epsilon (Agpat5, Q8CGN6); Phosphatidate cytidylyltransferase 2 (Cds2, Q99L43); Phosphatidate cytidylyltransferase 2 (Cds2, Q6NSU1); CDP-diacylglycerol--glycerol-3-phosphate 3-phosphatidyltransferase, mitochondrial (Pgs1, Q8BHF7); CDP-diacylglycerol--glycerol-3-phosphate 3-phosphatidyltransferase, mitochondrial (Pgs1, Q8R4R7); Phosphatidylglycerophosphatase and protein-tyrosine phosphatase 1 (Ptpmt1, Q66GT5); Phosphatidylglycerophosphatase and protein-tyrosine phosphatase 1 (Ptpmt1, Q9D622); Glycerol-3-phosphate acyltransferase; Cardiolipin synthase

## Genes in the diagram
Gpam, Crls1

## Metabolites
CDP-DG(18:0/14:0); Coenzyme A; Cytidine monophosphate; Cytidine triphosphate; Dihydroxyacetone phosphate; Eicosadienoyl-CoA; Glycerol 3-phosphate; Hydrogen Ion; LysoPA(20:2(11Z,14Z)/0:0); NAD; NADH; Oleoyl-CoA; PA(20:2(11Z,14Z)/18:1(9Z)); PG(16:0/16:0); Phosphate; Pyrophosphate; Water

## Summary
Cardiolipin (CL) is an important component of the inner mitochondrial membrane where it constitutes about 20% of the total lipid composition. It is essential for the optimal function of numerous enzymes that are involved in mitochondrial energy metabolism (Wikipedia). Cardiolipin biosynthesis occurs mainly in the mitochondria, but there also exists an alternative synthesis route for CDP-diacylglycerol that takes place in the endoplasmic reticulum. This second route may supplement this pathway. All membrane-localized enzymes are coloured dark green in the image. First, dihydroxyacetone phosphate (or glycerone phosphate) from glycolysis is used by the cytosolic enzyme glycerol-3-phosphate dehydrogenase [NAD(+)] to synthesize sn-glycerol 3-phosphate. Second, the mitochondrial outer membrane enzyme glycerol-3-phosphate acyltransferase esterifies an acyl-group to the sn-1 position of sn-glycerol 3-phosphate to form 1-acyl-sn-glycerol 3-phosphate (lysophosphatidic acid or LPA). Third, the enzyme 1-acyl-sn-glycerol-3-phosphate acyltransferase converts LPA into phosphatidic acid (PA or 1,2-diacyl-sn-glycerol 3-phosphate) by esterifying an acyl-group to the sn-2 position of the glycerol backbone. PA is then transferred to the inner mitochondrial membrane to continue cardiolipin synthesis. Fourth, magnesium-dependent phosphatidate cytidylyltransferase catalyzes the conversion of PA into CDP-diacylglycerol. Fifth, CDP-diacylglycerol--glycerol-3-phosphate 3-phosphatidyltransferase synthesizes phosphatidylglycerophosphate (PGP). Sixth, phosphatidylglycerophosphatase and protein-tyrosine phosphatase dephosphorylates PGP to form phosphatidylglycerol (PG). Last, cardiolipin synthase catalyzes the synthesis of cardiolipin by transferring a phosphatidyl group from a second CDP-diacylglycerol to PG. It requires a divalent metal cation cofactor.